Pathway: Metabolic pathways - Paenibacillus odorifer (part 3 of 7)
KEGG pathway pod01100
Organism: Paenibacillus odorifer (Prokaryotes > Bacteria > Bacilli > Paenibacillus)
Derived from the reference map by orthology, which does not show that the pathway is active here.

C1-unit interconversion, prokaryotes (module M00140, complete in this genome):
(4) 10-Formyltetrahydrofolate <=> Tetrahydrofolate. Tetrahydrofolate + Formate + ATP <=> ADP + Orthophosphate + 10-Formyltetrahydrofolate (R00943, EC 6.3.4.3). Catalysed by formate--tetrahydrofolate ligase: PODO_28940.

Formaldehyde assimilation, ribulose monophosphate pathway (module M00345, complete in this genome):
(1) D-Ribulose 5-phosphate + Formaldehyde <=> D-arabino-Hex-3-ulose 6-phosphate (R05338, EC 4.1.2.43). Catalysed by 3-hexulose-6-phosphate synthase: PODO_29415.
(2) D-arabino-Hex-3-ulose 6-phosphate <=> D-Fructose 6-phosphate (R05339, EC 5.3.1.27). Catalysed by 6-phospho-3-hexuloisomerase: PODO_29410.
(3) D-Fructose 6-phosphate <=> D-Fructose 1,6-bisphosphate. Reaction R00756 (PODO_10260), as in step 3 of module M00001.
(4) D-Fructose 1,6-bisphosphate <=> D-Glyceraldehyde 3-phosphate. Reaction R01068 (PODO_17340, PODO_00615), as in step 4 of module M00001.

Assimilatory sulfate reduction, sulfate => H2S (module M00176, complete in this genome):
(1) Sulfate <=> Adenylyl sulfate. ATP + Sulfate <=> Diphosphate + Adenylyl sulfate (R00529, EC 2.7.7.4). Catalysed by sulfate adenylyltransferase: sat (PODO_27640).
(2) Adenylyl sulfate <=> 3'-Phosphoadenylyl sulfate. ATP + Adenylyl sulfate <=> ADP + 3'-Phosphoadenylyl sulfate (R00509, EC 2.7.1.25). Catalysed by adenylylsulfate kinase: PODO_14600.
(3) 3'-Phosphoadenylyl sulfate <=> Sulfite. Thioredoxin + 3'-Phosphoadenylyl sulfate <=> Thioredoxin disulfide + Sulfite + Adenosine 3',5'-bisphosphate (R02021, EC 1.8.4.8). Catalysed by phosphoadenosine phosphosulfate reductase: PODO_27645.
(4) Sulfite <=> Hydrogen sulfide. Hydrogen sulfide + 3 NADP+ + 3 H2O <=> Sulfite + 3 NADPH + 3 H+ (R00858, EC 1.8.1.2). Catalysed by sulfite reductase (NADPH) flavoprotein alpha-component: PODO_19990; sulfite reductase (NADPH) hemoprotein beta-component: PODO_19985.

Glycine cleavage system (module M00621, complete in this genome):
(1) Glycine + Lipoylprotein <=> [Protein]-S8-aminomethyldihydrolipoyllysine + CO2 (R03425, EC 1.4.4.2). Catalysed by glycine cleavage system P protein (glycine dehydrogenase) subunit 1: PODO_28195; glycine cleavage system P protein (glycine dehydrogenase) subunit 2: PODO_28200.
(2) [Protein]-S8-aminomethyldihydrolipoyllysine + Tetrahydrofolate <=> Dihydrolipoylprotein + 5,10-Methylenetetrahydrofolate + Ammonia (R04125, EC 2.1.2.10). Catalysed by glycine cleavage system T protein (aminomethyltransferase): PODO_28190.
(3) Dihydrolipoylprotein <=> Lipoylprotein. Dihydrolipoylprotein + NAD+ <=> Lipoylprotein + NADH + H+ (R03815, EC 1.8.1.4). Catalysed by dihydrolipoyl dehydrogenase: PODO_16825, PODO_21270.
(4) From the substrate of step 2: Glycine + Tetrahydrofolate <=> Ammonia + 5,10-Methylenetetrahydrofolate. Glycine + Tetrahydrofolate + NAD+ <=> 5,10-Methylenetetrahydrofolate + Ammonia + CO2 + NADH + H+ (R01221, EC 1.4.1.27). Catalysed by glycine cleavage system P protein (glycine dehydrogenase) subunit 1: PODO_28195; glycine cleavage system P protein (glycine dehydrogenase) subunit 2: PODO_28200; dihydrolipoyl dehydrogenase: PODO_16825, PODO_21270; glycine cleavage system T protein (aminomethyltransferase): PODO_28190; glycine cleavage system H protein: PODO_28185.

Galactose degradation, Leloir pathway, galactose => alpha-D-glucose-1P (module M00632, complete in this genome):
(1) D-Galactose <=> alpha-D-Galactose (R10619, EC 5.1.3.3). Catalysed by aldose 1-epimerase: PODO_12520, PODO_25865.
(2) alpha-D-Galactose <=> alpha-D-Galactose 1-phosphate. ATP + alpha-D-Galactose <=> ADP + alpha-D-Galactose 1-phosphate (R01092, EC 2.7.1.6). Catalysed by galactokinase: PODO_08180.
(3) alpha-D-Galactose 1-phosphate + UDP-glucose <=> UDP-alpha-D-galactose + D-Glucose 1-phosphate. UDP-glucose + alpha-D-Galactose 1-phosphate <=> D-Glucose 1-phosphate + UDP-alpha-D-galactose (R00955, EC 2.7.7.12). Catalysed by UDPglucose--hexose-1-phosphate uridylyltransferase: PODO_08190.
(4) UDP-alpha-D-galactose <=> UDP-glucose. UDP-glucose <=> UDP-alpha-D-galactose (R00291, EC 5.1.3.2). Catalysed by UDP-glucose 4-epimerase: PODO_08185, PODO_17660, PODO_28105.

Leucine biosynthesis, 2-oxoisovalerate => 2-oxoisocaproate (module M00432, complete in this genome):
(1) 3-Methyl-2-oxobutanoic acid + Acetyl-CoA <=> alpha-Isopropylmalate. alpha-Isopropylmalate + CoA <=> Acetyl-CoA + 3-Methyl-2-oxobutanoic acid + H2O (R01213, EC 2.3.3.13). Catalysed by 2-isopropylmalate synthase: PODO_04975, PODO_06370, PODO_10355.
(2) alpha-Isopropylmalate => (2R,3S)-3-Isopropylmalate. alpha-Isopropylmalate <=> 2-Isopropylmaleate + H2O (R03968, EC 4.2.1.33). Catalysed by 3-isopropylmalate/(R)-2-methylmalate dehydratase large subunit: PODO_20320; 3-isopropylmalate/(R)-2-methylmalate dehydratase small subunit: PODO_20315. Then: (2R,3S)-3-Isopropylmalate <=> 2-Isopropylmaleate + H2O (R04001, EC 4.2.1.33). Catalysed by 3-isopropylmalate/(R)-2-methylmalate dehydratase large subunit: PODO_20320; 3-isopropylmalate/(R)-2-methylmalate dehydratase small subunit: PODO_20315.
(3) (2R,3S)-3-Isopropylmalate <=> 4-Methyl-2-oxopentanoate. (2R,3S)-3-Isopropylmalate + NAD+ <=> (2S)-2-Isopropyl-3-oxosuccinate + NADH + H+ (R04426, EC 1.1.1.85). Catalysed by 3-isopropylmalate dehydrogenase: PODO_06415. Then: 4-Methyl-2-oxopentanoate + CO2 <=> (2S)-2-Isopropyl-3-oxosuccinate (R01652). Non-enzymatic.

Fatty acid biosynthesis, initiation (module M00082, complete in this genome):
(1) Acetyl-CoA <=> Malonyl-CoA. ATP + Acetyl-CoA + HCO3- <=> ADP + Orthophosphate + Malonyl-CoA (R00742, EC 6.4.1.2). Catalysed by acetyl-CoA carboxylase, biotin carboxylase subunit: PODO_21575; acetyl-CoA carboxylase carboxyl transferase subunit alpha: PODO_09380; acetyl-CoA carboxylase carboxyl transferase subunit beta: PODO_09375; acetyl-CoA carboxylase biotin carboxyl carrier protein: PODO_21580.
(2) Malonyl-CoA <=> Malonyl-[acyl-carrier protein]. Malonyl-CoA + Acyl-carrier protein <=> CoA + Malonyl-[acyl-carrier protein] (R01626, EC 2.3.1.39). Catalysed by [acyl-carrier-protein] S-malonyltransferase: PODO_13430.
(3) From the substrate of step 1: Acetyl-CoA <=> Acetyl-[acyl-carrier protein]. Reaction R01624. No gene is listed for this step.
(4) Acetyl-[acyl-carrier protein] + Malonyl-[acyl-carrier protein] <=> Acetoacetyl-[acp]. Reaction R04355 (PODO_12875, PODO_13445), as in step 1 of module M00083.
Alternative to steps 3-4: Acetyl-CoA + Malonyl-[acyl-carrier protein] <=> Acetoacetyl-[acp]. Acetyl-CoA + Malonyl-[acyl-carrier protein] <=> Acetoacetyl-[acp] + CoA + CO2 (R10707, EC 2.3.1.180). Catalysed by 3-oxoacyl-[acyl-carrier-protein] synthase III: PODO_13425, PODO_19160, PODO_20815, PODO_26055, PODO_26940.

dTDP-L-Rha biosynthesis, Glc-1P => dTDP-L-Rha (module M00793, complete in this genome):
(1) D-Glucose 1-phosphate <=> dTDP-glucose. dTTP + D-Glucose 1-phosphate <=> Diphosphate + dTDP-glucose (R02328, EC 2.7.7.24). Catalysed by glucose-1-phosphate thymidylyltransferase: PODO_24655, PODO_25505, PODO_28130.
(2) dTDP-glucose <=> dTDP-4-oxo-6-deoxy-D-glucose. dTDP-glucose <=> dTDP-4-oxo-6-deoxy-D-glucose + H2O (R06513, EC 4.2.1.46). Catalysed by dTDP-glucose 4,6-dehydratase: PODO_24645, PODO_28070.
(3) dTDP-4-oxo-6-deoxy-D-glucose <=> dTDP-4-dehydro-beta-L-rhamnose (R06514, EC 5.1.3.13). Catalysed by dTDP-4-dehydrorhamnose 3,5-epimerase: PODO_24650, PODO_28075.
(4) dTDP-4-dehydro-beta-L-rhamnose <=> dTDP-L-rhamnose. dTDP-L-rhamnose + NADP+ <=> dTDP-4-dehydro-beta-L-rhamnose + NADPH + H+ (R02777, EC 1.1.1.133). Catalysed by dTDP-4-dehydrorhamnose reductase: PODO_25405, PODO_28065.

Glycogen biosynthesis, glucose-1P => glycogen/starch (module M00854, complete in this genome):
(1) D-Glucose 1-phosphate <=> UDP-glucose. UTP + D-Glucose 1-phosphate <=> Diphosphate + UDP-glucose (R00289, EC 2.7.7.9). Catalysed by UTP--glucose-1-phosphate uridylyltransferase: PODO_02915, PODO_04685, PODO_28140.
(2) UDP-glucose <=> Amylose. Reaction R00292. No gene is listed for this step.
(3) From the substrate of step 1: D-Glucose 1-phosphate <=> ADP-glucose. ATP + D-Glucose 1-phosphate <=> Diphosphate + ADP-glucose (R00948, EC 2.7.7.27). Catalysed by glucose-1-phosphate adenylyltransferase: glgC (PODO_02935), PODO_02940, glgC (PODO_16675).
(4) ADP-glucose <=> Amylose. ADP-glucose + Amylose <=> ADP + Amylose (R02421, EC 2.4.1.21). Catalysed by starch synthase: PODO_16665.
(5) Amylose <=> Starch (R02110, EC 2.4.1.18). Catalysed by 1,4-alpha-glucan branching enzyme: PODO_16670.

Lipoic acid biosynthesis, plants and bacteria, octanoyl-ACP => dihydrolipoyl-E2/H (module M00881, complete in this genome):
(1) Octanoyl-[acp] <=> [Lipoyl-carrier protein E2]-N6-octanoyl-L-lysine. Octanoyl-[acp] + Lipoyl-carrier protein E2 <=> [Lipoyl-carrier protein E2]-N6-octanoyl-L-lysine + Acyl-carrier protein (R12427, EC 2.3.1.181). Catalysed by lipoyl(octanoyl) transferase: PODO_21250.
(2) [Lipoyl-carrier protein E2]-N6-octanoyl-L-lysine <=> Enzyme N6-(dihydrolipoyl)lysine. [Lipoyl-carrier protein E2]-N6-octanoyl-L-lysine + [Fe-S] cluster scaffold protein carrying a [4Fe-4S]2+ cluster + 2 S-Adenosyl-L-methionine + 2 Reduced [2Fe-2S] ferredoxin + 8 H+ <=> Enzyme N6-(dihydrolipoyl)lysine + [Fe-S] cluster scaffold protein + 2 Hydrogen sulfide + 4 Fe2+ + 2 L-Methionine + 2 5'-Deoxyadenosine + 2 Oxidized [2Fe-2S] ferredoxin (R12423, EC 2.8.1.8). Catalysed by lipoyl synthase: PODO_25935.
(3) From the substrate of step 1: Octanoyl-[acp] <=> [Glycine cleavage system H]-N6-octanoyl-L-lysine. Octanoyl-[acp] + Glycine cleavage system H <=> [Glycine cleavage system H]-N6-octanoyl-L-lysine + Acyl-carrier protein (R12428, EC 2.3.1.181). Catalysed by lipoyl(octanoyl) transferase: PODO_21250.
(4) [Glycine cleavage system H]-N6-octanoyl-L-lysine <=> Dihydrolipoylprotein. [Glycine cleavage system H]-N6-octanoyl-L-lysine + [Fe-S] cluster scaffold protein carrying a [4Fe-4S]2+ cluster + 2 S-Adenosyl-L-methionine + 2 Reduced [2Fe-2S] ferredoxin + 8 H+ <=> Dihydrolipoylprotein + [Fe-S] cluster scaffold protein + 2 Hydrogen sulfide + 4 Fe2+ + 2 L-Methionine + 2 5'-Deoxyadenosine + 2 Oxidized [2Fe-2S] ferredoxin (R12424, EC 2.8.1.8). Catalysed by lipoyl synthase: PODO_25935.

Serine biosynthesis, glycerate-3P => serine (module M00020, complete in this genome):
(1) 3-Phospho-D-glycerate <=> 3-Phosphonooxypyruvate. 3-Phospho-D-glycerate + NAD+ <=> 3-Phosphonooxypyruvate + NADH + H+ (R01513, EC 1.1.1.95). Catalysed by D-3-phosphoglycerate dehydrogenase / 2-oxoglutarate reductase: PODO_20780.
(2) 3-Phosphonooxypyruvate <=> O-Phospho-L-serine. O-Phospho-L-serine + 2-Oxoglutarate <=> 3-Phosphonooxypyruvate + L-Glutamate (R04173, EC 2.6.1.52). Catalysed by phosphoserine aminotransferase: PODO_08565.
(3) O-Phospho-L-serine <=> L-Serine. O-Phospho-L-serine + H2O <=> L-Serine + Orthophosphate (R00582, EC 3.1.3.3). Catalysed by phosphoserine phosphatase: PODO_16935.

C10-C20 isoprenoid biosynthesis, bacteria (module M00364, complete in this genome):
(1) Dimethylallyl diphosphate + Isopentenyl diphosphate <=> Geranyl diphosphate. Dimethylallyl diphosphate + Isopentenyl diphosphate <=> Diphosphate + Geranyl diphosphate (R01658, EC 2.5.1.1). Catalysed by geranylgeranyl diphosphate synthase, type II: PODO_21535.
(2) Geranyl diphosphate + Isopentenyl diphosphate <=> trans,trans-Farnesyl diphosphate. Geranyl diphosphate + Isopentenyl diphosphate <=> Diphosphate + trans,trans-Farnesyl diphosphate (R02003, EC 2.5.1.10). Catalysed by geranylgeranyl diphosphate synthase, type II: PODO_21535.
(3) trans,trans-Farnesyl diphosphate + Isopentenyl diphosphate <=> Geranylgeranyl diphosphate. trans,trans-Farnesyl diphosphate + Isopentenyl diphosphate <=> Diphosphate + Geranylgeranyl diphosphate (R02061, EC 2.5.1.29). Catalysed by geranylgeranyl diphosphate synthase, type II: PODO_21535.

Proline biosynthesis, glutamate => proline (module M00015, complete in this genome):
(1) L-Glutamate <=> L-Glutamyl 5-phosphate. ATP + L-Glutamate <=> ADP + L-Glutamyl 5-phosphate (R00239, EC 2.7.2.11). Catalysed by glutamate 5-kinase: PODO_20335.
(2) L-Glutamyl 5-phosphate <=> L-Glutamate 5-semialdehyde. L-Glutamate 5-semialdehyde + Orthophosphate + NADP+ <=> L-Glutamyl 5-phosphate + NADPH + H+ (R03313, EC 1.2.1.41). Catalysed by glutamate-5-semialdehyde dehydrogenase: proA (PODO_20340).
(3) L-Glutamate 5-semialdehyde <=> (S)-1-Pyrroline-5-carboxylate. L-Glutamate 5-semialdehyde <=> (S)-1-Pyrroline-5-carboxylate + H2O (R03314). Non-enzymatic.
(4) (S)-1-Pyrroline-5-carboxylate <=> L-Proline. L-Proline + NADP+ <=> (S)-1-Pyrroline-5-carboxylate + NADPH + H+ (R01251, EC 1.5.1.2). Catalysed by pyrroline-5-carboxylate reductase: PODO_18845, PODO_20345.

Pyruvate oxidation, pyruvate => acetyl-CoA (module M00307, complete in this genome):
(1) Pyruvate + Thiamin diphosphate => 2-(alpha-Hydroxyethyl)thiamine diphosphate. Pyruvate + Thiamin diphosphate <=> 2-(alpha-Hydroxyethyl)thiamine diphosphate + CO2 (R00014, EC 1.2.4.1, 2.2.1.6). Catalysed by pyruvate dehydrogenase E1 component subunit alpha: PODO_16840; pyruvate dehydrogenase E1 component subunit beta: PODO_16835; acetolactate synthase I/II/III large subunit: PODO_06355, PODO_14395, PODO_20800; acetolactate synthase I/III small subunit: PODO_06360.
(2) 2-(alpha-Hydroxyethyl)thiamine diphosphate + Enzyme N6-(lipoyl)lysine <=> [Dihydrolipoyllysine-residue acetyltransferase] S-acetyldihydrolipoyllysine + Thiamin diphosphate (R03270, EC 1.2.4.1). Catalysed by pyruvate dehydrogenase E1 component subunit alpha: PODO_16840; pyruvate dehydrogenase E1 component subunit beta: PODO_16835.
(3) [Dihydrolipoyllysine-residue acetyltransferase] S-acetyldihydrolipoyllysine => Acetyl-CoA + Enzyme N6-(dihydrolipoyl)lysine. Acetyl-CoA + Enzyme N6-(dihydrolipoyl)lysine <=> CoA + [Dihydrolipoyllysine-residue acetyltransferase] S-acetyldihydrolipoyllysine (R02569, EC 2.3.1.12). Catalysed by pyruvate dehydrogenase E2 component (dihydrolipoyllysine-residue acetyltransferase): PODO_16830.
Alternative to steps 1-3: Pyruvate <=> Acetyl-CoA. Pyruvate + CoA + NAD+ <=> Acetyl-CoA + CO2 + NADH + H+ (R00209, EC 1.2.1.104). Catalysed by pyruvate dehydrogenase E1 component subunit alpha: PODO_16840; pyruvate dehydrogenase E1 component subunit beta: PODO_16835; dihydrolipoyl dehydrogenase: PODO_16825, PODO_21270; pyruvate dehydrogenase E2 component (dihydrolipoyllysine-residue acetyltransferase): PODO_16830. Alternatively: 2 Reduced ferredoxin + Acetyl-CoA + CO2 + 2 H+ <=> 2 Oxidized ferredoxin + Pyruvate + CoA (R01196, EC 1.2.7.1). Catalysed by pyruvate ferredoxin oxidoreductase alpha subunit: PODO_17250; pyruvate ferredoxin oxidoreductase gamma subunit: PODO_17255.
(4) Enzyme N6-(dihydrolipoyl)lysine <=> Enzyme N6-(lipoyl)lysine. Reaction R07618 (PODO_16825, PODO_21270), as in step 6 of module M00009.

Phosphatidylethanolamine (PE) biosynthesis, PA => PS => PE (module M00093, complete in this genome):
(1) Phosphatidate <=> CDP-diacylglycerol. CTP + Phosphatidate <=> Diphosphate + CDP-diacylglycerol (R01799, EC 2.7.7.41). Catalysed by phosphatidate cytidylyltransferase: PODO_18285, PODO_29910.
(2) CDP-diacylglycerol <=> Phosphatidylserine. CDP-diacylglycerol + L-Serine <=> CMP + Phosphatidylserine (R01800, EC 2.7.8.8). Catalysed by CDP-diacylglycerol---serine O-phosphatidyltransferase: PODO_08910, PODO_27945.
(3) Phosphatidylserine <=> Phosphatidylethanolamine. Phosphatidylserine <=> Phosphatidylethanolamine + CO2 (R02055, EC 4.1.1.65). Catalysed by phosphatidylserine decarboxylase: PODO_25535.

Arginine biosynthesis, ornithine => arginine (module M00844, complete in this genome):
(1) Carbamoyl phosphate + L-Ornithine <=> L-Citrulline. Carbamoyl phosphate + L-Ornithine <=> Orthophosphate + L-Citrulline (R01398, EC 2.1.3.3). Catalysed by ornithine carbamoyltransferase: PODO_28415.
(2) L-Citrulline + L-Aspartate <=> N-(L-Arginino)succinate. ATP + L-Citrulline + L-Aspartate <=> AMP + Diphosphate + N-(L-Arginino)succinate (R01954, EC 6.3.4.5). Catalysed by argininosuccinate synthase: PODO_28410.
(3) N-(L-Arginino)succinate <=> L-Arginine + Fumarate. N-(L-Arginino)succinate <=> Fumarate + L-Arginine (R01086, EC 4.3.2.1). Catalysed by argininosuccinate lyase: PODO_28405.

Cysteine biosynthesis, serine => cysteine (module M00021, complete in this genome):
(1) L-Serine <=> O-Acetyl-L-serine. L-Serine + Acetyl-CoA <=> O-Acetyl-L-serine + CoA (R00586, EC 2.3.1.30). Catalysed by serine O-acetyltransferase: PODO_09685, PODO_27920.
(2) O-Acetyl-L-serine + Hydrogen sulfide <=> L-Cysteine. O-Acetyl-L-serine + Hydrogen sulfide <=> L-Cysteine + Acetate (R00897, EC 2.5.1.47). Catalysed by cysteine synthase: PODO_00385, PODO_11370, PODO_14270.

Phosphate acetyltransferase-acetate kinase pathway, acetyl-CoA => acetate (module M00579, complete in this genome):
(1) Acetyl-CoA <=> Acetyl phosphate. Acetyl-CoA + Orthophosphate <=> CoA + Acetyl phosphate (R00230, EC 2.3.1.8). Catalysed by putative phosphotransacetylase: PODO_18055.
(2) Acetyl phosphate <=> Acetate. ATP + Acetate <=> ADP + Acetyl phosphate (R00315, EC 2.7.2.1). Catalysed by acetate kinase: PODO_20380.

Heme biosynthesis, plants and bacteria, glutamate => heme (module M00121, partly present):
(1) L-Glutamate <=> L-Glutamyl-tRNA(Glu). tRNA(Glu) + L-Glutamate + ATP <=> L-Glutamyl-tRNA(Glu) + Diphosphate + AMP (R05578, EC 6.1.1.24). Catalysed by nondiscriminating glutamyl-tRNA synthetase: PODO_27925.
(2) L-Glutamyl-tRNA(Glu) <=> (S)-4-Amino-5-oxopentanoate. Reaction R04109 (PODO_24635), as in step 1 of module M00926.
(3) (S)-4-Amino-5-oxopentanoate <=> 5-Aminolevulinate. Reaction R02272 (PODO_03140, PODO_24605), as in step 2 of module M00926.
(4) 5-Aminolevulinate <=> Porphobilinogen. Reaction R00036 (PODO_24610), as in step 3 of module M00926.
(5) Porphobilinogen <=> Hydroxymethylbilane. Reaction R00084 (PODO_24620), as in step 4 of module M00926.
(6) Hydroxymethylbilane <=> Uroporphyrinogen III. Reaction R03165 (PODO_28980, PODO_24615), as in step 5 of module M00926.
(7) Uroporphyrinogen III <=> Coproporphyrinogen III. Reaction R03197 (PODO_10165, PODO_18855), as in step 6 of module M00926.
(8) Coproporphyrinogen III <=> Protoporphyrinogen IX. Coproporphyrinogen III + 2 S-Adenosyl-L-methionine <=> Protoporphyrinogen IX + 2 CO2 + 2 L-Methionine + 2 5'-Deoxyadenosine (R06895, EC 1.3.98.3). Catalysed by oxygen-independent coproporphyrinogen III oxidase: PODO_05240.
(9) Protoporphyrinogen IX <=> Protoporphyrin. Protoporphyrinogen IX + 3 Oxygen <=> Protoporphyrin + 3 Hydrogen peroxide (R03222, EC 1.3.3.4). Catalysed by protoporphyrinogen/coproporphyrinogen III oxidase: PODO_10175, PODO_14440. Alternatively: Protoporphyrinogen IX + 3 Quinone <=> Protoporphyrin + 3 Hydroquinone (R09489, EC 1.3.5.3). Catalysed by menaquinone-dependent protoporphyrinogen oxidase: PODO_16560, PODO_19330.
(10) Protoporphyrin <=> Heme. Protoporphyrin + Fe2+ <=> Heme + 2 H+ (R00310, EC 4.98.1.1). Catalysed by protoporphyrin/coproporphyrin ferrochelatase: PODO_06640, PODO_10170.

Reductive pentose phosphate cycle (Calvin cycle) (module M00165, partly present):
(1) CO2 + D-Ribulose 1,5-bisphosphate <=> 3-Phospho-D-glycerate. Reaction R00024. No gene is listed for this step.
(2) 3-Phospho-D-glycerate <=> 3-Phospho-D-glyceroyl phosphate. Reaction R01512 (pgk), as in step 7 of module M00001.
(3) 3-Phospho-D-glyceroyl phosphate <=> D-Glyceraldehyde 3-phosphate. Reaction R01061 (PODO_00925), as in step 6 of module M00001.
(4) D-Glyceraldehyde 3-phosphate <=> Glycerone phosphate. Reaction R01015 (tpiA), as in step 5 of module M00001.
(5) D-Glyceraldehyde 3-phosphate + Glycerone phosphate <=> D-Fructose 1,6-bisphosphate. Reaction R01068 (PODO_17340, PODO_00615), as in step 4 of module M00001.
(6) D-Fructose 1,6-bisphosphate <=> D-Fructose 6-phosphate. D-Fructose 1,6-bisphosphate + H2O <=> D-Fructose 6-phosphate + Orthophosphate (R00762, EC 3.1.3.11). Catalysed by fructose-1,6-bisphosphatase II: glpX (PODO_05115).
(7) D-Fructose 6-phosphate + D-Glyceraldehyde 3-phosphate <=> D-Erythrose 4-phosphate + D-Xylulose 5-phosphate. Reaction R01067 (PODO_05880), as in step 8 of module M00004.
(8) D-Erythrose 4-phosphate + Glycerone phosphate <=> Sedoheptulose 1,7-bisphosphate. Sedoheptulose 1,7-bisphosphate <=> Glycerone phosphate + D-Erythrose 4-phosphate (R01829, EC 4.1.2.13). Catalysed by fructose-bisphosphate aldolase, class I: PODO_17340; fructose-bisphosphate aldolase, class II: PODO_00615.
(9) From the product of step 7: D-Erythrose 4-phosphate + D-Fructose 6-phosphate <=> Sedoheptulose 7-phosphate + D-Glyceraldehyde 3-phosphate. Reaction R08575 (PODO_12600), as in step 7 of module M00004.
(10) From the product of step 8: Sedoheptulose 1,7-bisphosphate <=> Sedoheptulose 7-phosphate. Reaction R01845. No gene is listed for this step.
(11) Sedoheptulose 7-phosphate + D-Glyceraldehyde 3-phosphate <=> D-Ribose 5-phosphate + D-Xylulose 5-phosphate. Reaction R01641 (PODO_05880), as in step 6 of module M00004.
(12) D-Ribose 5-phosphate <=> D-Ribulose 5-phosphate. Reaction R01056 (PODO_12615), as in step 5 of module M00004.
(13) From the product of step 11: D-Xylulose 5-phosphate <=> D-Ribulose 5-phosphate. Reaction R01529 (PODO_12400), as in step 4 of module M00004.
(14) D-Ribulose 5-phosphate <=> D-Ribulose 1,5-bisphosphate. Reaction R01523. No gene is listed for this step.

Lysine biosynthesis, succinyl-DAP pathway, aspartate => lysine (module M00016, partly present):
(1) L-Aspartate <=> 4-Phospho-L-aspartate. Reaction R00480 (PODO_18175, PODO_21635), as in step 1 of module M00017.
(2) 4-Phospho-L-aspartate <=> L-Aspartate 4-semialdehyde. Reaction R02291 (PODO_12725), as in step 2 of module M00017.
(3) L-Aspartate 4-semialdehyde <=> (2S,4S)-4-Hydroxy-2,3,4,5-tetrahydrodipicolinate. Reaction R10147 (PODO_18045, PODO_18170), as in step 3 of module M00527.
(4) (2S,4S)-4-Hydroxy-2,3,4,5-tetrahydrodipicolinate <=> 2,3,4,5-Tetrahydrodipicolinate. Reaction R04198 (PODO_20465), as in step 4 of module M00527. Alternatively: Reaction R04199 (PODO_20465), as in step 4 of module M00527.
(5) 2,3,4,5-Tetrahydrodipicolinate <=> N-Succinyl-2-L-amino-6-oxoheptanedioate. Reaction R04365. No gene is listed for this step.
(6) N-Succinyl-2-L-amino-6-oxoheptanedioate <=> N-Succinyl-LL-2,6-diaminoheptanedioate. N-Succinyl-LL-2,6-diaminoheptanedioate + 2-Oxoglutarate <=> N-Succinyl-2-L-amino-6-oxoheptanedioate + L-Glutamate (R04475, EC 2.6.1.17). Catalysed by acetylornithine/N-succinyldiaminopimelate aminotransferase: PODO_28420.
(7) N-Succinyl-LL-2,6-diaminoheptanedioate <=> LL-2,6-Diaminoheptanedioate. N-Succinyl-LL-2,6-diaminoheptanedioate + H2O <=> Succinate + LL-2,6-Diaminoheptanedioate (R02734, EC 3.5.1.18). Catalysed by succinyl-diaminopimelate desuccinylase: PODO_07160.
(8) LL-2,6-Diaminoheptanedioate <=> meso-2,6-Diaminoheptanedioate. Reaction R02735 (PODO_12305), as in step 6 of module M00527.
(9) meso-2,6-Diaminoheptanedioate <=> L-Lysine. Reaction R00451 (PODO_20955), as in step 7 of module M00527.

Cobalamin biosynthesis, cobyrinate a,c-diamide => cobalamin (module M00122, partly present):
(1) Cob(II)yrinate a,c diamide <=> Adenosyl cobyrinate a,c diamide. 2 ATP + 2 Cob(II)yrinate a,c diamide + [Reduced NADPH---hemoprotein reductase] <=> 2 Triphosphate + 2 Adenosyl cobyrinate a,c diamide + [Oxidized NADPH---hemoprotein reductase] (R12184, EC 2.5.1.17). Catalysed by cob(I)alamin adenosyltransferase: PODO_08320.
(2) Adenosyl cobyrinate a,c diamide <=> Adenosyl cobyrinate hexaamide. Reaction R05225. No gene is listed for this step.
(3) Adenosyl cobyrinate hexaamide <=> Adenosyl cobinamide. ATP + Adenosyl cobyrinate hexaamide + (R)-1-Aminopropan-2-ol <=> ADP + Orthophosphate + Adenosyl cobinamide (R07302, EC 6.3.1.10). Catalysed by adenosylcobinamide-phosphate synthase: PODO_06005.
(4) Adenosyl cobinamide <=> Adenosyl cobinamide phosphate. Adenosyl cobinamide + ATP <=> Adenosyl cobinamide phosphate + ADP (R05221, EC 2.7.1.156). Catalysed by adenosylcobinamide kinase / adenosylcobinamide-phosphate guanylyltransferase: PODO_06045. Alternatively: Adenosyl cobinamide + GTP <=> Adenosyl cobinamide phosphate + GDP (R06558, EC 2.7.1.156). Catalysed by adenosylcobinamide kinase / adenosylcobinamide-phosphate guanylyltransferase: PODO_06045.
Alternative to steps 3-4: Adenosyl cobyrinate hexaamide <=> Adenosyl cobinamide phosphate. Adenosyl cobyrinate hexaamide + D-1-Aminopropan-2-ol O-phosphate + ATP <=> Adenosyl cobinamide phosphate + ADP + Orthophosphate (R06529, EC 6.3.1.10). Catalysed by adenosylcobinamide-phosphate synthase: PODO_06005.
(5) Adenosyl cobinamide phosphate <=> Adenosine-GDP-cobinamide. Adenosyl cobinamide phosphate + GTP <=> Adenosine-GDP-cobinamide + Diphosphate (R05222, EC 2.7.7.62). Catalysed by adenosylcobinamide kinase / adenosylcobinamide-phosphate guanylyltransferase: PODO_06045.
(6) New starting compound: Dimethylbenzimidazole <=> N1-(5-Phospho-alpha-D-ribosyl)-5,6-dimethylbenzimidazole. Nicotinate D-ribonucleotide + Dimethylbenzimidazole <=> Nicotinate + N1-(5-Phospho-alpha-D-ribosyl)-5,6-dimethylbenzimidazole + H+ (R04148, EC 2.4.2.21). Catalysed by nicotinate-nucleotide--dimethylbenzimidazole phosphoribosyltransferase: PODO_06040.
(7) N1-(5-Phospho-alpha-D-ribosyl)-5,6-dimethylbenzimidazole <=> alpha-Ribazole. Reaction R04594. No gene is listed for this step.
(8) Adenosine-GDP-cobinamide + alpha-Ribazole <=> Cobamide coenzyme. Cobamide coenzyme + GMP <=> Adenosine-GDP-cobinamide + alpha-Ribazole (R05223, EC 2.7.8.26). Catalysed by adenosylcobinamide-GDP ribazoletransferase: PODO_06050.

De novo pyrimidine biosynthesis, glutamine (+ PRPP) => UMP (module M00051, partly present):
(1) L-Glutamine <=> Carbamoyl phosphate. 2 ATP + L-Glutamine + HCO3- + H2O <=> 2 ADP + Orthophosphate + L-Glutamate + Carbamoyl phosphate (R00575, EC 6.3.5.5). Catalysed by carbamoyl-phosphate synthase large subunit: PODO_23185.
(2) Carbamoyl phosphate <=> N-Carbamoyl-L-aspartate. Carbamoyl phosphate + L-Aspartate <=> Orthophosphate + N-Carbamoyl-L-aspartate (R01397, EC 2.1.3.2). Catalysed by aspartate carbamoyltransferase catalytic subunit: PODO_23200.
(3) N-Carbamoyl-L-aspartate <=> (S)-Dihydroorotate. (S)-Dihydroorotate + H2O <=> N-Carbamoyl-L-aspartate (R01993, EC 3.5.2.3). Catalysed by dihydroorotase: PODO_15170, PODO_23195.
(4) (S)-Dihydroorotate <=> Orotate. (S)-Dihydroorotate + Quinone <=> Orotate + Hydroquinone (R01868, EC 1.3.5.2). Catalysed by dihydroorotate dehydrogenase: PODO_10380. Alternatively: (S)-Dihydroorotate + NAD+ <=> Orotate + H+ + NADH (R01869, EC 1.3.1.14). Catalysed by dihydroorotate dehydrogenase electron transfer subunit: PODO_16620; dihydroorotate dehydrogenase (NAD+) catalytic subunit: PODO_16615.
(5) Orotate + 5-Phospho-alpha-D-ribose 1-diphosphate <=> Orotidine 5'-phosphate. Orotidine 5'-phosphate + Diphosphate <=> Orotate + 5-Phospho-alpha-D-ribose 1-diphosphate (R01870, EC 2.4.2.10). Catalysed by orotate phosphoribosyltransferase: PODO_23175.
(6) Orotidine 5'-phosphate <=> UMP. Orotidine 5'-phosphate <=> UMP + CO2 (R00965, EC 4.1.1.23). Catalysed by orotidine-5'-phosphate decarboxylase: PODO_23180.

Siroheme biosynthesis, glutamyl-tRNA => siroheme (module M00846, partly present):
(1) L-Glutamyl-tRNA(Glu) <=> (S)-4-Amino-5-oxopentanoate. Reaction R04109 (PODO_24635), as in step 1 of module M00926.
(2) (S)-4-Amino-5-oxopentanoate <=> 5-Aminolevulinate. Reaction R02272 (PODO_03140, PODO_24605), as in step 2 of module M00926.
(3) 5-Aminolevulinate <=> Porphobilinogen. Reaction R00036 (PODO_24610), as in step 3 of module M00926.
(4) Porphobilinogen <=> Hydroxymethylbilane. Reaction R00084 (PODO_24620), as in step 4 of module M00926.
(5) Hydroxymethylbilane <=> Uroporphyrinogen III. Reaction R03165 (PODO_28980, PODO_24615), as in step 5 of module M00926.
(6) Uroporphyrinogen III <=> Precorrin 2. 2 S-Adenosyl-L-methionine + Uroporphyrinogen III <=> 2 S-Adenosyl-L-homocysteine + Precorrin 2 (R03194, EC 2.1.1.107). Catalysed by uroporphyrin-III C-methyltransferase: PODO_13350; uroporphyrinogen III methyltransferase / synthase: PODO_24615.
(7) Precorrin 2 <=> Sirohydrochlorin. Precorrin 2 + NAD+ <=> Sirohydrochlorin + NADH + H+ (R03947, EC 1.3.1.76). Catalysed by precorrin-2 dehydrogenase: PODO_24625.
(8) Sirohydrochlorin <=> Siroheme. Reaction R02864. No gene is listed for this step.

Tryptophan biosynthesis, chorismate => tryptophan (module M00023, partly present):
(1) Chorismate <=> Anthranilate. Chorismate + Ammonia <=> Anthranilate + Pyruvate + H2O (R00985, EC 4.1.3.27). Catalysed by anthranilate synthase component I: PODO_20590. Alternatively: Chorismate + L-Glutamine <=> Anthranilate + Pyruvate + L-Glutamate (R00986, EC 4.1.3.27). Catalysed by anthranilate synthase component I: PODO_20590.
(2) Anthranilate <=> N-(5-Phospho-D-ribosyl)anthranilate. N-(5-Phospho-D-ribosyl)anthranilate + Diphosphate <=> Anthranilate + 5-Phospho-alpha-D-ribose 1-diphosphate (R01073, EC 2.4.2.18). Catalysed by anthranilate phosphoribosyltransferase: PODO_13325, PODO_20585.
(3) N-(5-Phospho-D-ribosyl)anthranilate <=> 1-(2-Carboxyphenylamino)-1-deoxy-D-ribulose 5-phosphate (R03509, EC 5.3.1.24). Catalysed by phosphoribosylanthranilate isomerase: PODO_20575.
(4) 1-(2-Carboxyphenylamino)-1-deoxy-D-ribulose 5-phosphate <=> Indoleglycerol phosphate. 1-(2-Carboxyphenylamino)-1-deoxy-D-ribulose 5-phosphate <=> Indoleglycerol phosphate + CO2 + H2O (R03508, EC 4.1.1.48). Catalysed by indole-3-glycerol phosphate synthase: PODO_20580.
(5) Indoleglycerol phosphate <=> L-Tryptophan. L-Serine + Indoleglycerol phosphate <=> L-Tryptophan + D-Glyceraldehyde 3-phosphate + H2O (R02722, EC 4.2.1.20). Catalysed by tryptophan synthase alpha chain: PODO_20565; tryptophan synthase beta chain: PODO_20570.

Thiamine biosynthesis, prokaryotes, AIR (+ DXP/tyrosine) => TMP/TPP (module M00127, partly present):
(1) Sulfur-carrier protein <=> Adenylyl-[sulfur-carrier protein]. Reaction R07459. No gene is listed for this step.
(2) Adenylyl-[sulfur-carrier protein] <=> Thiocarboxy-[sulfur-carrier protein]. [Enzyme]-S-sulfanylcysteine + Adenylyl-[sulfur-carrier protein] + Reduced acceptor <=> AMP + Thiocarboxy-[sulfur-carrier protein] + [Enzyme]-cysteine + Acceptor (R07461, EC 2.8.1.4). Catalysed by tRNA uracil 4-sulfurtransferase: PODO_23485.
(3) New starting compound: L-Tyrosine <=> Iminoglycine. L-Tyrosine + S-Adenosyl-L-methionine + Reduced acceptor <=> Iminoglycine + 4-Cresol + 5'-Deoxyadenosine + L-Methionine + Acceptor (R10246, EC 4.1.99.19). Catalysed by 2-iminoacetate synthase: PODO_09470.
(4) 1-Deoxy-D-xylulose 5-phosphate + Iminoglycine + Thiocarboxy-[sulfur-carrier protein] <=> 2-[(2R,5Z)-2-Carboxy-4-methylthiazol-5(2H)-ylidene]ethyl phosphate. 1-Deoxy-D-xylulose 5-phosphate + Iminoglycine + Thiocarboxy-[sulfur-carrier protein] <=> 2-[(2R,5Z)-2-Carboxy-4-methylthiazol-5(2H)-ylidene]ethyl phosphate + Sulfur-carrier protein + 2 H2O (R10247, EC 2.8.1.10). Catalysed by thiazole synthase: PODO_09465.
(5) 2-[(2R,5Z)-2-Carboxy-4-methylthiazol-5(2H)-ylidene]ethyl phosphate <=> 2-(2-Carboxy-4-methylthiazol-5-yl)ethyl phosphate (R09977, EC 5.3.99.10). Catalysed by thiazole tautomerase (transcriptional regulator TenI): PODO_09455.
(6) New starting compound: Aminoimidazole ribotide <=> 4-Amino-2-methyl-5-(phosphooxymethyl)pyrimidine. Aminoimidazole ribotide + S-Adenosyl-L-methionine <=> 4-Amino-2-methyl-5-(phosphooxymethyl)pyrimidine + 5'-Deoxyadenosine + L-Methionine + Formate + CO (R03472, EC 4.1.99.17). Catalysed by phosphomethylpyrimidine synthase: PODO_27225.
(7) 4-Amino-2-methyl-5-(phosphooxymethyl)pyrimidine <=> 4-Amino-5-hydroxymethyl-2-methylpyrimidine diphosphate. Reaction R04509. No gene is listed for this step.
(8) 4-Amino-5-hydroxymethyl-2-methylpyrimidine diphosphate + 2-(2-Carboxy-4-methylthiazol-5-yl)ethyl phosphate <=> Thiamin monophosphate. 4-Amino-5-hydroxymethyl-2-methylpyrimidine diphosphate + 2-(2-Carboxy-4-methylthiazol-5-yl)ethyl phosphate <=> Thiamin monophosphate + Diphosphate + CO2 (R10712, EC 2.5.1.3). Catalysed by thiamine-phosphate pyrophosphorylase: thiE (PODO_12745).
(9) Thiamin monophosphate <=> Thiamin diphosphate. Reaction R00617. No gene is listed for this step.

Pimeloyl-ACP biosynthesis, BioC-BioH pathway, malonyl-ACP => pimeloyl-ACP (module M00572, partly present):
(1) Malonyl-[acyl-carrier protein] <=> Malonyl-[acp] methyl ester. Reaction R09543. No gene is listed for this step.
